# Pyruvate metabolism - Chlamydia trachomatis A/5291
KEGG pathway ctrx00620
Organism: Chlamydia trachomatis A/5291 (Prokaryotes > Bacteria > Chlamydiota > Chlamydia)
The steps and any description are KEGG's general ones. This genome's genes are matched to them by orthology.
Class: Metabolism > Carbohydrate metabolism

[Pyruvate oxidation, pyruvate => acetyl-CoA (module M00307, complete in this genome)]
1) Pyruvate + Thiamin diphosphate => 2-(alpha-Hydroxyethyl)thiamine diphosphate. Pyruvate + Thiamin diphosphate <=> 2-(alpha-Hydroxyethyl)thiamine diphosphate + CO2 (R00014, EC 1.2.4.1). Catalysed by pyruvate dehydrogenase E1 component subunit alpha: A5291_00261; pyruvate dehydrogenase E1 component subunit beta: A5291_00262.
2) 2-(alpha-Hydroxyethyl)thiamine diphosphate + Enzyme N6-(lipoyl)lysine <=> [Dihydrolipoyllysine-residue acetyltransferase] S-acetyldihydrolipoyllysine + Thiamin diphosphate (R03270, EC 1.2.4.1). Catalysed by pyruvate dehydrogenase E1 component subunit alpha: A5291_00261; pyruvate dehydrogenase E1 component subunit beta: A5291_00262.
3) [Dihydrolipoyllysine-residue acetyltransferase] S-acetyldihydrolipoyllysine <=> Acetyl-CoA + Enzyme N6-(dihydrolipoyl)lysine. Acetyl-CoA + Enzyme N6-(dihydrolipoyl)lysine <=> CoA + [Dihydrolipoyllysine-residue acetyltransferase] S-acetyldihydrolipoyllysine (R02569, EC 2.3.1.12). Catalysed by pyruvate dehydrogenase E2 component (dihydrolipoyllysine-residue acetyltransferase): A5291_00263.
Alternative to steps 1-3: Pyruvate => Acetyl-CoA. Pyruvate + CoA + NAD+ <=> Acetyl-CoA + CO2 + NADH + H+ (R00209, EC 1.2.1.104). Catalysed by pyruvate dehydrogenase E1 component subunit alpha: A5291_00261; pyruvate dehydrogenase E1 component subunit beta: A5291_00262; dihydrolipoyl dehydrogenase: A5291_00598; pyruvate dehydrogenase E2 component (dihydrolipoyllysine-residue acetyltransferase): A5291_00263.
4) Enzyme N6-(dihydrolipoyl)lysine <=> Enzyme N6-(lipoyl)lysine. Enzyme N6-(dihydrolipoyl)lysine + NAD+ <=> Enzyme N6-(lipoyl)lysine + NADH + H+ (R07618, EC 1.8.1.4). Catalysed by dihydrolipoyl dehydrogenase: A5291_00598.

[Further reactions]
Oxaloacetate <=> (S)-Malate. (S)-Malate + NAD+ <=> Oxaloacetate + NADH + H+ (R00342, EC 1.1.1.37). Catalysed by malate dehydrogenase: A5291_00402.
Phosphoenolpyruvate => Pyruvate. ATP + Pyruvate <=> ADP + Phosphoenolpyruvate (R00200, EC 2.7.1.40). Catalysed by pyruvate kinase: A5291_00353.
Acetyl-CoA => Malonyl-CoA. ATP + Acetyl-CoA + HCO3- <=> ADP + Orthophosphate + Malonyl-CoA (R00742, EC 6.4.1.2). Catalysed by acetyl-CoA carboxylase, biotin carboxylase subunit: A5291_00127; acetyl-CoA carboxylase carboxyl transferase subunit alpha: A5291_00281; acetyl-CoA carboxylase carboxyl transferase subunit beta: A5291_00309; acetyl-CoA carboxylase biotin carboxyl carrier protein: A5291_00126.
Phosphoenolpyruvate => Pyruvate. Nucleoside triphosphate + Pyruvate <=> NDP + Phosphoenolpyruvate (R02320, EC 2.7.1.40). Catalysed by pyruvate kinase: A5291_00353.
Oxaloacetate <=> Phosphoenolpyruvate. GTP + Oxaloacetate <=> GDP + Phosphoenolpyruvate + CO2 (R00431, EC 4.1.1.32). Catalysed by phosphoenolpyruvate carboxykinase (GTP): A5291_00763.
Oxaloacetate <=> Phosphoenolpyruvate. ITP + Oxaloacetate <=> IDP + Phosphoenolpyruvate + CO2 (R00726, EC 4.1.1.32). Catalysed by phosphoenolpyruvate carboxykinase (GTP): A5291_00763.
(S)-Malate <=> Fumarate. (S)-Malate <=> Fumarate + H2O (R01082, EC 4.2.1.2). Catalysed by fumarate hydratase, class II: A5291_00921.

[Modules complete in this genome]
Pyruvate oxidation, pyruvate => acetyl-CoA (M00307)
